eco_Lim_v2 (matthewmoore1/Limonene-Project): Sterol Biosynthesis
Organism: Escherichia coli str. K-12 substr. MG1655
4 reactions and 4 genes.
The model file names no subsystems; reactions are grouped by the subsystem or pathway that their identifiers have in BiGG, VMH, KEGG or MetaCyc, so a group may be only a fragment of its pathway.

1. Hydroxymethyl glutaryl-CoA reductase (HMGCOAR), EC 1.1.1.34
   Hydroxymethyl glutaryl-CoA + H+ + 2 Nicotinamide adenine dinucleotide phosphate - reduced -> Coenzyme A + Mevalonate + 2 Nicotinamide adenine dinucleotide phosphate  (cytoplasm)
   Genes: SA_RS13370

2. Mevalonate kinase (MEVK1), EC 2.7.1.36
   ATP + Mevalonate -> ADP + H+ + Phosphomevalonate  (cytoplasm)
   Genes: YMR208W

3. Phosphomevalonate kinase (PMEVK), EC 2.7.4.2
   ATP + Phosphomevalonate <-> ADP + Diphosphomevalonate  (cytoplasm)
   Genes: YMR220W

4. Mevalonate decarboxylase (DPMVD), EC 4.1.1.33
   ATP + Diphosphomevalonate -> ADP + CO2 + Isopentenyl diphosphate + Phosphate  (cytoplasm)
   Genes: YNR043W

Genes: SA_RS13370, YMR208W, YMR220W, YNR043W